ecHuman-GEM-integrated (HanhanXioyoge/ECOMAP): Reactions with no subsystem (part 1 of 100)
Organism: Homo sapiens
24260 reactions and 1890 genes.

- chylomicron -> chylomicron remnant + 77243 TAG-chylomicron pool in the extracellular. MAR00001_EXP_1 (EC 3.1.1.34, 3.1.1.23), encoded by MGLL.
- H2O + TAG-chylomicron pool -> 1,2-diacylglycerol-chylomicron pool + fatty acid-chylomicron pool in the extracellular. triacylglycerol acylhydrolase (EC 3.1.1.34), encoded by LPL.
- 1,2-diacylglycerol-chylomicron pool + H2O -> 1-acylglycerol-chylomicron pool + fatty acid-chylomicron pool in the extracellular. 1,2-diacyl-sn-glycerol acylhydrolase (EC 3.1.1.3), encoded by PNPLA4.
- 0.5 fatty acid-chylomicron pool + 0.5 fatty acid-VLDL pool -> fatty acid-uptake pool in the extracellular. MAR00011, no gene assigned.
- fatty acid-uptake pool -> 0.0001 (10Z)-heptadecenoic acid + 0.0001 (11Z,14Z)-eicosadienoic acid + 0.0001 (11Z,14Z,17Z)-eicosatrienoic acid + 0.0001 (13Z)-eicosenoic acid + 0.0001 (13Z)-octadecenoic acid + 0.0001 (13Z,16Z)-docosadienoic acid + 0.0001 (4Z,7Z,10Z,13Z,16Z)-DPA + 0.0001 (6Z,9Z)-octadecadienoic acid + 0.0001 (6Z,9Z,12Z,15Z,18Z)-TPA + 0.0001 (6Z,9Z,12Z,15Z,18Z,21Z)-THA + 0.0001 (7Z)-octadecenoic acid + 0.0001 (7Z)-tetradecenoic acid + 0.0001 (9E)-tetradecenoic acid + 0.0001 (9Z,12Z,15Z,18Z)-TTA + 0.0001 (9Z,12Z,15Z,18Z,21Z)-TPA + 0.0001 10,13,16,19-docosatetraenoic acid + 0.0001 10,13,16-docosatriynoic acid + 0.0001 12,15,18,21-tetracosatetraenoic acid + 0.0001 13,16,19-docosatrienoic acid + 0.0001 7-palmitoleic acid + 0.0001 8,11-eicosadienoic acid + 0.0001 9-eicosenoic acid + 0.0001 9-heptadecylenic acid + 0.0001 adrenic acid + 0.0082 arachidonate + 0.0001 behenic acid + 0.0001 cerotic acid + 0.0001 cis-cetoleic acid + 0.0001 cis-erucic acid + 0.0001 cis-gondoic acid + 0.0001 cis-vaccenic acid + 0.0041 DHA + 0.002 dihomo-gamma-linolenate + 0.0001 DPA + 0.0001 eicosanoate + 0.0001 elaidate + 0.001 EPA + 0.0001 gamma-linolenate + 0.0001 heneicosanoic acid + 0.0001 lauric acid + 0.0001 lignocerate + 0.1535 linoleate + 0.0092 linolenate + 0.0001 margaric acid + 0.0001 mead acid + 0.0338 myristic acid + 0.0001 nervonic acid + 0.0001 nonadecylic acid + 0.3837 oleate + 0.0001 omega-3-arachidonic acid + 0.3015 palmitate + 0.0522 palmitolate + 0.0001 pentadecylic acid + 0.0001 physeteric acid + 0.046 stearate + 0.0001 stearidonic acid + 0.0001 tricosanoic acid + 0.0001 tridecylic acid + 0.0001 ximenic acid in the extracellular. MAR00012, no gene assigned.
- 0.0001 (10Z)-heptadecenoic acid + 0.0023 (11Z,14Z)-eicosadienoic acid + 0.0003 (11Z,14Z,17Z)-eicosatrienoic acid + 0.0002 (13Z)-eicosenoic acid + 0.003 (13Z)-octadecenoic acid + 0.0001 (13Z,16Z)-docosadienoic acid + 0.0001 (4Z,7Z,10Z,13Z,16Z)-DPA + 0.0001 (6Z,9Z)-octadecadienoic acid + 0.0001 (6Z,9Z,12Z,15Z,18Z)-TPA + 0.0001 (6Z,9Z,12Z,15Z,18Z,21Z)-THA + 0.0001 (7Z)-octadecenoic acid + 0.0004 (7Z)-tetradecenoic acid + 0.0023 (9E)-tetradecenoic acid + 0.0001 (9Z,12Z,15Z,18Z)-TTA + 0.0001 (9Z,12Z,15Z,18Z,21Z)-TPA + 0.0001 10,13,16,19-docosatetraenoic acid + 0.0001 10,13,16-docosatriynoic acid + 0.0001 12,15,18,21-tetracosatetraenoic acid + 0.0001 13,16,19-docosatrienoic acid + 0.0045 7-palmitoleic acid + 0.0002 8,11-eicosadienoic acid + 0.001 9-eicosenoic acid + 0.0037 9-heptadecylenic acid + 0.0008 adrenic acid + 0.0051 arachidonate + 0.0002 behenic acid + 0.0001 cerotic acid + 0.0001 cis-cetoleic acid + 0.0002 cis-erucic acid + 0.0046 cis-gondoic acid + 0.0204 cis-vaccenic acid + 0.0012 DHA + 0.0021 dihomo-gamma-linolenate + 0.0009 DPA + 0.0009 eicosanoate + 0.0001 elaidate + 0.0009 EPA + 0.0005 gamma-linolenate + 0.0001 heneicosanoic acid + 0.0061 lauric acid + 0.0001 lignocerate + 0.1573 linoleate + 0.0073 linolenate + 0.0001 margaric acid + 0.0001 mead acid + 0.035 myristic acid + 0.0001 nervonic acid + 0.0001 nonadecylic acid + 0.383 oleate + 0.0004 omega-3-arachidonic acid + 0.2478 palmitate + 0.0395 palmitolate + 0.0039 pentadecylic acid + 0.0001 physeteric acid + 0.0613 stearate + 0.0001 stearidonic acid + 0.0001 tricosanoic acid + 0.0001 tridecylic acid + 0.0001 ximenic acid -> NEFA blood pool out in the extracellular. MAR00016, no gene assigned.
- arachidonate + O2 -> 12(S)-HPETE in the extracellular. arachidonate:oxygen 12-oxidoreductase (EC 1.13.11.31), encoded by ALOX12.
- 12(S)-HPETE -> hepoxilin A3 in the extracellular. 12-HPETE hydroxymutase (EC 1.11.1.9), encoded by GPX7.
- hepoxilin A3 -> 12(S)-HPETE in the extracellular. 12-HPETE hydroxymutase (reversible) (EC 1.11.1.9), encoded by GPX7.
- 12(S)-HPETE -> hepoxilin A3 in the extracellular. 12-HPETE hydroxymutase (EC 1.11.1.9), encoded by PRDX6.
- hepoxilin A3 -> 12(S)-HPETE in the extracellular. 12-HPETE hydroxymutase (reversible) (EC 1.11.1.9), encoded by PRDX6.
- 12(S)-HPETE -> hepoxilin A3 in the extracellular. 12-HPETE hydroxymutase (EC 1.11.1.9), encoded by GPX8.
- hepoxilin A3 -> 12(S)-HPETE in the extracellular. 12-HPETE hydroxymutase (reversible) (EC 1.11.1.9), encoded by GPX8.
- 12(S)-HPETE -> hepoxilin A3 in the extracellular. 12-HPETE hydroxymutase (EC 1.11.1.9), encoded by GPX4.
- hepoxilin A3 -> 12(S)-HPETE in the extracellular. 12-HPETE hydroxymutase (reversible) (EC 1.11.1.9), encoded by GPX4.
- 12(S)-HPETE -> hepoxilin A3 in the extracellular. 12-HPETE hydroxymutase (EC 1.11.1.9), encoded by GPX2.
- hepoxilin A3 -> 12(S)-HPETE in the extracellular. 12-HPETE hydroxymutase (reversible) (EC 1.11.1.9), encoded by GPX2.
- 12(S)-HPETE -> hepoxilin A3 in the extracellular. 12-HPETE hydroxymutase (EC 1.11.1.9), encoded by GPX6.
- hepoxilin A3 -> 12(S)-HPETE in the extracellular. 12-HPETE hydroxymutase (reversible) (EC 1.11.1.9), encoded by GPX6.
- 12(S)-HPETE -> hepoxilin A3 in the extracellular. 12-HPETE hydroxymutase (EC 1.11.1.9), encoded by GPX3.
- hepoxilin A3 -> 12(S)-HPETE in the extracellular. 12-HPETE hydroxymutase (reversible) (EC 1.11.1.9), encoded by GPX3.
- 12(S)-HPETE -> hepoxilin A3 in the extracellular. 12-HPETE hydroxymutase (EC 1.11.1.9), encoded by GPX5.
- hepoxilin A3 -> 12(S)-HPETE in the extracellular. 12-HPETE hydroxymutase (reversible) (EC 1.11.1.9), encoded by GPX5.
- 12(S)-HPETE -> hepoxilin A3 in the extracellular. 12-HPETE hydroxymutase (EC 1.11.1.9), encoded by GPX1.
- hepoxilin A3 -> 12(S)-HPETE in the extracellular. 12-HPETE hydroxymutase (reversible) (EC 1.11.1.9), encoded by GPX1.
- 1,2-diacylglycerol-chylomicron pool + H2O -> 1-acylglycerol-chylomicron pool + fatty acid-chylomicron pool in the extracellular. 1,2-diacyl-sn-glycerol acylhydrolase (EC 3.1.1.3), encoded by PNLIP.
- 1,2-diacylglycerol-chylomicron pool + H2O -> 1-acylglycerol-chylomicron pool + fatty acid-chylomicron pool in the extracellular. 1,2-diacyl-sn-glycerol acylhydrolase (EC 3.1.1.3), encoded by PNPLA2.
- 1,2-diacylglycerol-chylomicron pool + H2O -> 1-acylglycerol-chylomicron pool + fatty acid-chylomicron pool in the extracellular. 1,2-diacyl-sn-glycerol acylhydrolase (EC 3.1.1.3), encoded by LIPF.
- 1,2-diacylglycerol-chylomicron pool + H2O -> 1-acylglycerol-chylomicron pool + fatty acid-chylomicron pool in the extracellular. 1,2-diacyl-sn-glycerol acylhydrolase (EC 3.1.1.3), encoded by PNLIPRP1.
- 1,2-diacylglycerol-chylomicron pool + H2O -> 1-acylglycerol-chylomicron pool + fatty acid-chylomicron pool in the extracellular. 1,2-diacyl-sn-glycerol acylhydrolase (EC 3.1.1.3), encoded by PNLIPRP3.
- 1,2-diacylglycerol-chylomicron pool + H2O -> 1-acylglycerol-chylomicron pool + fatty acid-chylomicron pool in the extracellular. 1,2-diacyl-sn-glycerol acylhydrolase (EC 3.1.1.3), encoded by PNLIPRP2.
- 1,2-diacylglycerol-chylomicron pool + H2O -> 1-acylglycerol-chylomicron pool + fatty acid-chylomicron pool in the extracellular. 1,2-diacyl-sn-glycerol acylhydrolase (EC 3.1.1.3), encoded by LIPE.
- 1,2-diacylglycerol-chylomicron pool + H2O -> 1-acylglycerol-chylomicron pool + fatty acid-chylomicron pool in the extracellular. 1,2-diacyl-sn-glycerol acylhydrolase (EC 3.1.1.3), encoded by PNPLA3.
- 1,2-diacylglycerol-chylomicron pool + H2O -> 1-acylglycerol-chylomicron pool + fatty acid-chylomicron pool in the extracellular. 1,2-diacyl-sn-glycerol acylhydrolase (EC 3.1.1.3), encoded by LIPG.
- 1,2-diacylglycerol-chylomicron pool + H2O -> 1-acylglycerol-chylomicron pool + fatty acid-chylomicron pool in the extracellular. 1,2-diacyl-sn-glycerol acylhydrolase (EC 3.1.1.3), encoded by AADAC.
- 1,2-diacylglycerol-chylomicron pool + H2O -> 1-acylglycerol-chylomicron pool + fatty acid-chylomicron pool in the extracellular. 1,2-diacyl-sn-glycerol acylhydrolase (EC 3.1.1.3), encoded by DAGLA.
- 1,2-diacylglycerol-chylomicron pool + H2O -> 1-acylglycerol-chylomicron pool + fatty acid-chylomicron pool in the extracellular. 1,2-diacyl-sn-glycerol acylhydrolase (EC 3.1.1.3), encoded by DAGLB.
- 1,2-diacylglycerol-chylomicron pool + H2O -> 1-acylglycerol-chylomicron pool + fatty acid-chylomicron pool in the extracellular. 1,2-diacyl-sn-glycerol acylhydrolase (EC 3.1.1.3), encoded by LIPC.
- 1,2-diacylglycerol-chylomicron pool + H2O -> 1-acylglycerol-chylomicron pool + fatty acid-chylomicron pool in the extracellular. 1,2-diacyl-sn-glycerol acylhydrolase (EC 3.1.1.3), encoded by CEL.
- chylomicron -> chylomicron remnant + 77243 TAG-chylomicron pool in the extracellular. MAR00001_EXP_2 (EC 3.1.1.34, 3.1.1.23), encoded by ABHD12.
- chylomicron -> chylomicron remnant + 77243 TAG-chylomicron pool in the extracellular. MAR00001_EXP_3 (EC 3.1.1.34, 3.1.1.23), encoded by SDC1.
- chylomicron -> chylomicron remnant + 77243 TAG-chylomicron pool in the extracellular. MAR00001_EXP_4 (EC 3.1.1.34, 3.1.1.23), encoded by ABHD6.
- chylomicron -> chylomicron remnant + 77243 TAG-chylomicron pool in the extracellular. MAR00001_EXP_5 (EC 3.1.1.34, 3.1.1.23), encoded by LPL.
- chylomicron -> chylomicron remnant + 77243 TAG-chylomicron pool in the extracellular. MAR00001_EXP_6 (EC 3.1.1.34, 3.1.1.23), encoded by GPIHBP1.
- 1-acylglycerol-chylomicron pool + H2O -> fatty acid-chylomicron pool + glycerol in the cytosol. 1-acylglycerol acylhydrolase (EC 3.1.1.23), encoded by MGLL.
- ATP + glycerol -> ADP + H+ + sn-glycerol-3-phosphate in the cytosol. ATP:glycerol 3-phosphotransferase (EC 2.7.1.30), encoded by GK5.
- FAD + sn-glycerol-3-phosphate -> DHAP + FADH2 in the cytosol. sn-Glycerol-3-phosphate:(acceptor) 2-oxidoreductase (EC 1.1.5.3), encoded by GPD2.
- DHAP + H+ + NADPH -> NADP+ + sn-glycerol-3-phosphate in the cytosol. sn-Glycerol-3-phosphate:NADP+ 2-oxidoreductase (EC 1.1.1.94), encoded by GPD1.
- lauroyl-CoA + sn-glycerol-3-phosphate -> 1-acylglycerol-3P-laur + CoA in the cytosol. MAR00486_EXP_1 (EC 2.3.1.15), encoded by GPAM.
- 0.0001 1-acylglycerol-3P-10,13,16,19-doco + 0.0001 1-acylglycerol-3P-10,13,16-docosa + 0.0001 1-acylglycerol-3P-10-heptade + 0.0001 1-acylglycerol-3P-11,14,17-eico + 0.0001 1-acylglycerol-3P-11,14-eicosa + 0.0001 1-acylglycerol-3P-11-docose + 0.0001 1-acylglycerol-3P-11-eico + 0.0001 1-acylglycerol-3P-12,15,18,21-tetra + 0.0001 1-acylglycerol-3P-13,16,19-doco + 0.0001 1-acylglycerol-3P-13,16-docosa + 0.0001 1-acylglycerol-3P-13-docose + 0.0001 1-acylglycerol-3P-13-eicose + 0.0001 1-acylglycerol-3P-13-octade + 0.0001 1-acylglycerol-3P-15-tetra + 0.0081 1-acylglycerol-3P-4,7,10,13,16,19-doco + 0.0016 1-acylglycerol-3P-4,7,10,13,16-docosa + 0.0003 1-acylglycerol-3P-5,8,11,14,17-eico + 0.0001 1-acylglycerol-3P-5,8,11-eico + 0.0001 1-acylglycerol-3P-5-tetrade + 0.0001 1-acylglycerol-3P-6,9,12,15,18,21-tetra + 0.0001 1-acylglycerol-3P-6,9,12,15,18-tetraco + 0.0025 1-acylglycerol-3P-6,9,12,15-octa + 0.0001 1-acylglycerol-3P-6,9-octa + 0.0018 1-acylglycerol-3P-7,10,13,16,19-docosa + 0.0032 1-acylglycerol-3P-7,10,13,16-docosa + 0.0229 1-acylglycerol-3P-7-hexade + 0.0001 1-acylglycerol-3P-7-octade + 0.0001 1-acylglycerol-3P-7-tetrade + 0.0001 1-acylglycerol-3P-8,11,14,17-eico + 0.0001 1-acylglycerol-3P-8,11-eico + 0.0001 1-acylglycerol-3P-9,12,15,18,21-tetra + 0.0001 1-acylglycerol-3P-9,12,15,18-tetraco + 0.0001 1-acylglycerol-3P-9-eicose + 0.0001 1-acylglycerol-3P-9-heptade + 0.0001 1-acylglycerol-3P-9-octade + 0.0001 1-acylglycerol-3P-9-tetrade + 0.0521 1-acylglycerol-3P-arach + 0.0217 1-acylglycerol-3P-cis-vac + 0.0023 1-acylglycerol-3P-dihomo-gamma + 0.0001 1-acylglycerol-3P-docosa + 0.0001 1-acylglycerol-3P-eico + 0.003 1-acylglycerol-3P-gamma-lin + 0.0001 1-acylglycerol-3P-heneico + 0.0001 1-acylglycerol-3P-heptade + 0.0001 1-acylglycerol-3P-hexacosa + 0.0001 1-acylglycerol-3P-hexecose + 0.0001 1-acylglycerol-3P-laur + 0.281 1-acylglycerol-3P-lin + 0.0119 1-acylglycerol-3P-linolen + 0.0024 1-acylglycerol-3P-myrist + 0.0001 1-acylglycerol-3P-nanode + 0.4226 1-acylglycerol-3P-ol + 0.12 1-acylglycerol-3P-palm + 0.0001 1-acylglycerol-3P-palmn + 0.0001 1-acylglycerol-3P-pentade + 0.0384 1-acylglycerol-3P-stea + 0.0001 1-acylglycerol-3P-tetraco + 0.0001 1-acylglycerol-3P-trico + 0.0001 1-acylglycerol-3P-tridec -> 1-acylglycerol-3P-bile-PC pool in the cytosol. MAR00561, no gene assigned.
- 1-acylglycerol-3P-bile-PC pool + acyl-CoA-bile-PC pool -> CoA + phosphatidate-bile-PC pool in the cytosol. acyl-CoA:1-acyl-sn-glycerol-3-phosphate 2-O-acyltransferase (EC 2.3.1.51), encoded by ABHD5.
- H2O + phosphatidate-bile-PC pool -> 1,2-diacylglycerol-bile-PC pool + Pi in the cytosol. 1,2-diacyl-sn-glycerol 3-phosphate phosphohydrolase (EC 3.1.3.4), encoded by PLPP1.
- 1,2-diacylglycerol-bile-PC pool + CDP-choline -> bile-PC pool + CMP + H+ in the cytosol. MAR00468_EXP_1 (EC 2.7.8.2), encoded by CHPT1.
- 1,2-diacylglycerol-bile-PC pool + CDP-choline -> bile-PC pool + CMP + H+ in the cytosol. MAR00468_EXP_2 (EC 2.7.8.2), encoded by CEPT1.
- H2O + phosphatidate-bile-PC pool -> 1,2-diacylglycerol-bile-PC pool + Pi in the cytosol. 1,2-diacyl-sn-glycerol 3-phosphate phosphohydrolase (EC 3.1.3.4), encoded by PLPP3.
- H2O + phosphatidate-bile-PC pool -> 1,2-diacylglycerol-bile-PC pool + Pi in the cytosol. 1,2-diacyl-sn-glycerol 3-phosphate phosphohydrolase (EC 3.1.3.4), encoded by PLPP4.
- H2O + phosphatidate-bile-PC pool -> 1,2-diacylglycerol-bile-PC pool + Pi in the cytosol. 1,2-diacyl-sn-glycerol 3-phosphate phosphohydrolase (EC 3.1.3.4), encoded by LPIN2.
- H2O + phosphatidate-bile-PC pool -> 1,2-diacylglycerol-bile-PC pool + Pi in the cytosol. 1,2-diacyl-sn-glycerol 3-phosphate phosphohydrolase (EC 3.1.3.4), encoded by PLPPR2.
- H2O + phosphatidate-bile-PC pool -> 1,2-diacylglycerol-bile-PC pool + Pi in the cytosol. 1,2-diacyl-sn-glycerol 3-phosphate phosphohydrolase (EC 3.1.3.4), encoded by PLPPR4.
- H2O + phosphatidate-bile-PC pool -> 1,2-diacylglycerol-bile-PC pool + Pi in the cytosol. 1,2-diacyl-sn-glycerol 3-phosphate phosphohydrolase (EC 3.1.3.4), encoded by PLPPR3.
- H2O + phosphatidate-bile-PC pool -> 1,2-diacylglycerol-bile-PC pool + Pi in the cytosol. 1,2-diacyl-sn-glycerol 3-phosphate phosphohydrolase (EC 3.1.3.4), encoded by LPIN3.
- H2O + phosphatidate-bile-PC pool -> 1,2-diacylglycerol-bile-PC pool + Pi in the cytosol. 1,2-diacyl-sn-glycerol 3-phosphate phosphohydrolase (EC 3.1.3.4), encoded by LPIN1.
- H2O + phosphatidate-bile-PC pool -> 1,2-diacylglycerol-bile-PC pool + Pi in the cytosol. 1,2-diacyl-sn-glycerol 3-phosphate phosphohydrolase (EC 3.1.3.4), encoded by PLPP2.
- H2O + phosphatidate-bile-PC pool -> 1,2-diacylglycerol-bile-PC pool + Pi in the cytosol. 1,2-diacyl-sn-glycerol 3-phosphate phosphohydrolase (EC 3.1.3.4), encoded by PLPP5.
- 1-acylglycerol-3P-bile-PC pool + acyl-CoA-bile-PC pool -> CoA + phosphatidate-bile-PC pool in the cytosol. acyl-CoA:1-acyl-sn-glycerol-3-phosphate 2-O-acyltransferase (EC 2.3.1.51), encoded by AGPAT4.
- 1-acylglycerol-3P-bile-PC pool + acyl-CoA-bile-PC pool -> CoA + phosphatidate-bile-PC pool in the cytosol. acyl-CoA:1-acyl-sn-glycerol-3-phosphate 2-O-acyltransferase (EC 2.3.1.51), encoded by MBOAT2.
- 1-acylglycerol-3P-bile-PC pool + acyl-CoA-bile-PC pool -> CoA + phosphatidate-bile-PC pool in the cytosol. acyl-CoA:1-acyl-sn-glycerol-3-phosphate 2-O-acyltransferase (EC 2.3.1.51), encoded by AGPAT5.
- 1-acylglycerol-3P-bile-PC pool + acyl-CoA-bile-PC pool -> CoA + phosphatidate-bile-PC pool in the cytosol. acyl-CoA:1-acyl-sn-glycerol-3-phosphate 2-O-acyltransferase (EC 2.3.1.51), encoded by AGPAT3.
- 1-acylglycerol-3P-bile-PC pool + acyl-CoA-bile-PC pool -> CoA + phosphatidate-bile-PC pool in the cytosol. acyl-CoA:1-acyl-sn-glycerol-3-phosphate 2-O-acyltransferase (EC 2.3.1.51), encoded by AGPAT2.
- 1-acylglycerol-3P-bile-PC pool + acyl-CoA-bile-PC pool -> CoA + phosphatidate-bile-PC pool in the cytosol. acyl-CoA:1-acyl-sn-glycerol-3-phosphate 2-O-acyltransferase (EC 2.3.1.51), encoded by MBOAT1.
- 1-acylglycerol-3P-bile-PC pool + acyl-CoA-bile-PC pool -> CoA + phosphatidate-bile-PC pool in the cytosol. acyl-CoA:1-acyl-sn-glycerol-3-phosphate 2-O-acyltransferase (EC 2.3.1.51), encoded by LCLAT1.
- 1-acylglycerol-3P-bile-PC pool + acyl-CoA-bile-PC pool -> CoA + phosphatidate-bile-PC pool in the cytosol. acyl-CoA:1-acyl-sn-glycerol-3-phosphate 2-O-acyltransferase (EC 2.3.1.51), encoded by AGPAT1.
- 0.0004 1-acylglycerol-3P-10,13,16,19-doco + 0.0004 1-acylglycerol-3P-10,13,16-docosa + 0.0004 1-acylglycerol-3P-10-heptade + 0.0004 1-acylglycerol-3P-11,14,17-eico + 0.0004 1-acylglycerol-3P-11,14-eicosa + 0.0004 1-acylglycerol-3P-11-docose + 0.0004 1-acylglycerol-3P-11-eico + 0.0004 1-acylglycerol-3P-12,15,18,21-tetra + 0.0004 1-acylglycerol-3P-13,16,19-doco + 0.0004 1-acylglycerol-3P-13,16-docosa + 0.0004 1-acylglycerol-3P-13-docose + 0.0004 1-acylglycerol-3P-13-eicose + 0.0004 1-acylglycerol-3P-13-octade + 0.0004 1-acylglycerol-3P-15-tetra + 0.0278 1-acylglycerol-3P-4,7,10,13,16,19-doco + 0.0038 1-acylglycerol-3P-4,7,10,13,16-docosa + 0.0116 1-acylglycerol-3P-5,8,11,14,17-eico + 0.0004 1-acylglycerol-3P-5,8,11-eico + 0.0004 1-acylglycerol-3P-5-tetrade + 0.0004 1-acylglycerol-3P-6,9,12,15,18,21-tetra + 0.0004 1-acylglycerol-3P-6,9,12,15,18-tetraco + 0.0025 1-acylglycerol-3P-6,9,12,15-octa + 0.0004 1-acylglycerol-3P-6,9-octa + 0.0059 1-acylglycerol-3P-7,10,13,16,19-docosa + 0.0014 1-acylglycerol-3P-7,10,13,16-docosa + 0.0004 1-acylglycerol-3P-7-hexade + 0.0004 1-acylglycerol-3P-7-octade + 0.0004 1-acylglycerol-3P-7-tetrade + 0.0115 1-acylglycerol-3P-8,11,14,17-eico + 0.0004 1-acylglycerol-3P-8,11-eico + 0.0004 1-acylglycerol-3P-9,12,15,18,21-tetra + 0.0004 1-acylglycerol-3P-9,12,15,18-tetraco + 0.0004 1-acylglycerol-3P-9-eicose + 0.0004 1-acylglycerol-3P-9-heptade + 0.0004 1-acylglycerol-3P-9-octade + 0.0004 1-acylglycerol-3P-9-tetrade + 0.1083 1-acylglycerol-3P-arach + 0.025 1-acylglycerol-3P-cis-vac + 0.0215 1-acylglycerol-3P-dihomo-gamma + 0.0004 1-acylglycerol-3P-docosa + 0.0004 1-acylglycerol-3P-eico + 0.0029 1-acylglycerol-3P-gamma-lin + 0.0004 1-acylglycerol-3P-heneico + 0.0004 1-acylglycerol-3P-heptade + 0.0004 1-acylglycerol-3P-hexacosa + 0.0004 1-acylglycerol-3P-hexecose + 0.0004 1-acylglycerol-3P-laur + 0.1915 1-acylglycerol-3P-lin + 0.0084 1-acylglycerol-3P-linolen + 0.0133 1-acylglycerol-3P-myrist + 0.0004 1-acylglycerol-3P-nanode + 0.1545 1-acylglycerol-3P-ol + 0.222 1-acylglycerol-3P-palm + 0.0219 1-acylglycerol-3P-palmn + 0.0004 1-acylglycerol-3P-pentade + 0.1498 1-acylglycerol-3P-stea + 0.0004 1-acylglycerol-3P-tetraco + 0.0004 1-acylglycerol-3P-trico + 0.0004 1-acylglycerol-3P-tridec -> 1-acylglycerol-3P pool in the cytosol. 1-acylglycerol-3-phosphate pool formation and breakdown (reversible), no gene assigned.
- 1-acylglycerol-3P pool + acyl-CoA pool -> CoA + phosphatidate-LD-TAG pool in the cytosol. acyl-CoA:1-acyl-sn-glycerol-3-phosphate 2-O-acyltransferase (EC 2.3.1.51), encoded by ABHD5.
- H2O + phosphatidate-LD-TAG pool -> 1,2-diacylglycerol-LD-TAG pool + Pi in the cytosol. 1,2-diacyl-sn-glycerol 3-phosphate phosphohydrolase (EC 3.1.3.4), encoded by PLPP1.
- 0.19 1,2-diacylglycerol-LD-TAG pool + 0.0014 1-acyl-PE pool + 0.0024 1-radyl-2-acyl-sn-glycero-3-phosphocholine + 0.0006 2-lysolecithin pool + 0.005 cholesterol + 0.34 cholesterol-ester pool + 0.0008 O-1-alk-1-enyl-2-acyl-sn-glycero-3-phosphoethanolamine + 0.0092 PC-LD pool + 0.0034 PE-LD pool + 0.0016 PI pool + 0.0002 PS-LD pool + 0.0004 SM pool + 0.44 TAG-LD pool + 0.005 fatty acid pool -> lipid droplet in the cytosol. MAR00031_EXP_1, encoded by PLIN3.
- lipid droplet -> 0.19 1,2-diacylglycerol-LD-TAG pool + 0.0014 1-acyl-PE pool + 0.0024 1-radyl-2-acyl-sn-glycero-3-phosphocholine + 0.0006 2-lysolecithin pool + 0.005 cholesterol + 0.34 cholesterol-ester pool + 0.0008 O-1-alk-1-enyl-2-acyl-sn-glycero-3-phosphoethanolamine + 0.0092 PC-LD pool + 0.0034 PE-LD pool + 0.0016 PI pool + 0.0002 PS-LD pool + 0.0004 SM pool + 0.44 TAG-LD pool + 0.005 fatty acid pool in the cytosol. MAR00032_EXP_1, encoded by PRKACA.
- 0.19 1,2-diacylglycerol-LD-TAG pool + 0.0014 1-acyl-PE pool + 0.0024 1-radyl-2-acyl-sn-glycero-3-phosphocholine + 0.0006 2-lysolecithin pool + 0.005 cholesterol + 0.34 cholesterol-ester pool + 0.0008 O-1-alk-1-enyl-2-acyl-sn-glycero-3-phosphoethanolamine + 0.0092 PC-LD pool + 0.0034 PE-LD pool + 0.0016 PI pool + 0.0002 PS-LD pool + 0.0004 SM pool + 0.44 TAG-LD pool + 0.005 fatty acid pool -> lipid droplet in the cytosol. MAR00031_EXP_2, encoded by FITM1.
- lipid droplet -> 0.19 1,2-diacylglycerol-LD-TAG pool + 0.0014 1-acyl-PE pool + 0.0024 1-radyl-2-acyl-sn-glycero-3-phosphocholine + 0.0006 2-lysolecithin pool + 0.005 cholesterol + 0.34 cholesterol-ester pool + 0.0008 O-1-alk-1-enyl-2-acyl-sn-glycero-3-phosphoethanolamine + 0.0092 PC-LD pool + 0.0034 PE-LD pool + 0.0016 PI pool + 0.0002 PS-LD pool + 0.0004 SM pool + 0.44 TAG-LD pool + 0.005 fatty acid pool in the cytosol. MAR00032_EXP_2, encoded by PRKACB.
- 0.19 1,2-diacylglycerol-LD-TAG pool + 0.0014 1-acyl-PE pool + 0.0024 1-radyl-2-acyl-sn-glycero-3-phosphocholine + 0.0006 2-lysolecithin pool + 0.005 cholesterol + 0.34 cholesterol-ester pool + 0.0008 O-1-alk-1-enyl-2-acyl-sn-glycero-3-phosphoethanolamine + 0.0092 PC-LD pool + 0.0034 PE-LD pool + 0.0016 PI pool + 0.0002 PS-LD pool + 0.0004 SM pool + 0.44 TAG-LD pool + 0.005 fatty acid pool -> lipid droplet in the cytosol. MAR00031_EXP_3, encoded by PLIN2.
- lipid droplet -> 0.19 1,2-diacylglycerol-LD-TAG pool + 0.0014 1-acyl-PE pool + 0.0024 1-radyl-2-acyl-sn-glycero-3-phosphocholine + 0.0006 2-lysolecithin pool + 0.005 cholesterol + 0.34 cholesterol-ester pool + 0.0008 O-1-alk-1-enyl-2-acyl-sn-glycero-3-phosphoethanolamine + 0.0092 PC-LD pool + 0.0034 PE-LD pool + 0.0016 PI pool + 0.0002 PS-LD pool + 0.0004 SM pool + 0.44 TAG-LD pool + 0.005 fatty acid pool in the cytosol. MAR00032_EXP_3, encoded by PRKACG.
- 0.19 1,2-diacylglycerol-LD-TAG pool + 0.0014 1-acyl-PE pool + 0.0024 1-radyl-2-acyl-sn-glycero-3-phosphocholine + 0.0006 2-lysolecithin pool + 0.005 cholesterol + 0.34 cholesterol-ester pool + 0.0008 O-1-alk-1-enyl-2-acyl-sn-glycero-3-phosphoethanolamine + 0.0092 PC-LD pool + 0.0034 PE-LD pool + 0.0016 PI pool + 0.0002 PS-LD pool + 0.0004 SM pool + 0.44 TAG-LD pool + 0.005 fatty acid pool -> lipid droplet in the cytosol. MAR00031_EXP_4, encoded by PLIN1.
- lipid droplet -> 0.19 1,2-diacylglycerol-LD-TAG pool + 0.0014 1-acyl-PE pool + 0.0024 1-radyl-2-acyl-sn-glycero-3-phosphocholine + 0.0006 2-lysolecithin pool + 0.005 cholesterol + 0.34 cholesterol-ester pool + 0.0008 O-1-alk-1-enyl-2-acyl-sn-glycero-3-phosphoethanolamine + 0.0092 PC-LD pool + 0.0034 PE-LD pool + 0.0016 PI pool + 0.0002 PS-LD pool + 0.0004 SM pool + 0.44 TAG-LD pool + 0.005 fatty acid pool in the cytosol. MAR00032_EXP_4, encoded by FABP4.
- 0.19 1,2-diacylglycerol-LD-TAG pool + 0.0014 1-acyl-PE pool + 0.0024 1-radyl-2-acyl-sn-glycero-3-phosphocholine + 0.0006 2-lysolecithin pool + 0.005 cholesterol + 0.34 cholesterol-ester pool + 0.0008 O-1-alk-1-enyl-2-acyl-sn-glycero-3-phosphoethanolamine + 0.0092 PC-LD pool + 0.0034 PE-LD pool + 0.0016 PI pool + 0.0002 PS-LD pool + 0.0004 SM pool + 0.44 TAG-LD pool + 0.005 fatty acid pool -> lipid droplet in the cytosol. MAR00031_EXP_5, encoded by PLIN4.
- lipid droplet -> 0.19 1,2-diacylglycerol-LD-TAG pool + 0.0014 1-acyl-PE pool + 0.0024 1-radyl-2-acyl-sn-glycero-3-phosphocholine + 0.0006 2-lysolecithin pool + 0.005 cholesterol + 0.34 cholesterol-ester pool + 0.0008 O-1-alk-1-enyl-2-acyl-sn-glycero-3-phosphoethanolamine + 0.0092 PC-LD pool + 0.0034 PE-LD pool + 0.0016 PI pool + 0.0002 PS-LD pool + 0.0004 SM pool + 0.44 TAG-LD pool + 0.005 fatty acid pool in the cytosol. MAR00032_EXP_5, encoded by PPP1CA.
- 0.19 1,2-diacylglycerol-LD-TAG pool + 0.0014 1-acyl-PE pool + 0.0024 1-radyl-2-acyl-sn-glycero-3-phosphocholine + 0.0006 2-lysolecithin pool + 0.005 cholesterol + 0.34 cholesterol-ester pool + 0.0008 O-1-alk-1-enyl-2-acyl-sn-glycero-3-phosphoethanolamine + 0.0092 PC-LD pool + 0.0034 PE-LD pool + 0.0016 PI pool + 0.0002 PS-LD pool + 0.0004 SM pool + 0.44 TAG-LD pool + 0.005 fatty acid pool -> lipid droplet in the cytosol. MAR00031_EXP_6, encoded by BSCL2.
- lipid droplet -> 0.19 1,2-diacylglycerol-LD-TAG pool + 0.0014 1-acyl-PE pool + 0.0024 1-radyl-2-acyl-sn-glycero-3-phosphocholine + 0.0006 2-lysolecithin pool + 0.005 cholesterol + 0.34 cholesterol-ester pool + 0.0008 O-1-alk-1-enyl-2-acyl-sn-glycero-3-phosphoethanolamine + 0.0092 PC-LD pool + 0.0034 PE-LD pool + 0.0016 PI pool + 0.0002 PS-LD pool + 0.0004 SM pool + 0.44 TAG-LD pool + 0.005 fatty acid pool in the cytosol. MAR00032_EXP_6, encoded by PPP1CC.
- 0.19 1,2-diacylglycerol-LD-TAG pool + 0.0014 1-acyl-PE pool + 0.0024 1-radyl-2-acyl-sn-glycero-3-phosphocholine + 0.0006 2-lysolecithin pool + 0.005 cholesterol + 0.34 cholesterol-ester pool + 0.0008 O-1-alk-1-enyl-2-acyl-sn-glycero-3-phosphoethanolamine + 0.0092 PC-LD pool + 0.0034 PE-LD pool + 0.0016 PI pool + 0.0002 PS-LD pool + 0.0004 SM pool + 0.44 TAG-LD pool + 0.005 fatty acid pool -> lipid droplet in the cytosol. MAR00031_EXP_7, encoded by FITM2.
- lipid droplet -> 0.19 1,2-diacylglycerol-LD-TAG pool + 0.0014 1-acyl-PE pool + 0.0024 1-radyl-2-acyl-sn-glycero-3-phosphocholine + 0.0006 2-lysolecithin pool + 0.005 cholesterol + 0.34 cholesterol-ester pool + 0.0008 O-1-alk-1-enyl-2-acyl-sn-glycero-3-phosphoethanolamine + 0.0092 PC-LD pool + 0.0034 PE-LD pool + 0.0016 PI pool + 0.0002 PS-LD pool + 0.0004 SM pool + 0.44 TAG-LD pool + 0.005 fatty acid pool in the cytosol. MAR00032_EXP_7, encoded by PPP1CB.
- 1,2-diacylglycerol-LD-TAG pool + ATP -> ADP + H+ + phosphatidate-LD-TAG pool in the cytosol. ATP:1,2-diacylglycerol 3-phosphotransferase (EC 2.7.1.107), encoded by DGKG.
- H2O + phosphatidate-LD-TAG pool -> 1,2-diacylglycerol-LD-TAG pool + Pi in the cytosol. 1,2-diacyl-sn-glycerol 3-phosphate phosphohydrolase (EC 3.1.3.4), encoded by PLPP3.
- 1,2-diacylglycerol-LD-TAG pool + ATP -> ADP + H+ + phosphatidate-LD-TAG pool in the cytosol. ATP:1,2-diacylglycerol 3-phosphotransferase (EC 2.7.1.107), encoded by DGKK.
- H2O + phosphatidate-LD-TAG pool -> 1,2-diacylglycerol-LD-TAG pool + Pi in the cytosol. 1,2-diacyl-sn-glycerol 3-phosphate phosphohydrolase (EC 3.1.3.4), encoded by PLPP4.
- 1,2-diacylglycerol-LD-TAG pool + ATP -> ADP + H+ + phosphatidate-LD-TAG pool in the cytosol. ATP:1,2-diacylglycerol 3-phosphotransferase (EC 2.7.1.107), encoded by DGKA.
- H2O + phosphatidate-LD-TAG pool -> 1,2-diacylglycerol-LD-TAG pool + Pi in the cytosol. 1,2-diacyl-sn-glycerol 3-phosphate phosphohydrolase (EC 3.1.3.4), encoded by LPIN2.
- 1,2-diacylglycerol-LD-TAG pool + ATP -> ADP + H+ + phosphatidate-LD-TAG pool in the cytosol. ATP:1,2-diacylglycerol 3-phosphotransferase (EC 2.7.1.107), encoded by DGKD.
- H2O + phosphatidate-LD-TAG pool -> 1,2-diacylglycerol-LD-TAG pool + Pi in the cytosol. 1,2-diacyl-sn-glycerol 3-phosphate phosphohydrolase (EC 3.1.3.4), encoded by PLPPR2.
- 1,2-diacylglycerol-LD-TAG pool + ATP -> ADP + H+ + phosphatidate-LD-TAG pool in the cytosol. ATP:1,2-diacylglycerol 3-phosphotransferase (EC 2.7.1.107), encoded by DGKH.
- H2O + phosphatidate-LD-TAG pool -> 1,2-diacylglycerol-LD-TAG pool + Pi in the cytosol. 1,2-diacyl-sn-glycerol 3-phosphate phosphohydrolase (EC 3.1.3.4), encoded by PLPPR4.
- 1,2-diacylglycerol-LD-TAG pool + ATP -> ADP + H+ + phosphatidate-LD-TAG pool in the cytosol. ATP:1,2-diacylglycerol 3-phosphotransferase (EC 2.7.1.107), encoded by DGKB.
- H2O + phosphatidate-LD-TAG pool -> 1,2-diacylglycerol-LD-TAG pool + Pi in the cytosol. 1,2-diacyl-sn-glycerol 3-phosphate phosphohydrolase (EC 3.1.3.4), encoded by PLPPR3.
- 1,2-diacylglycerol-LD-TAG pool + ATP -> ADP + H+ + phosphatidate-LD-TAG pool in the cytosol. ATP:1,2-diacylglycerol 3-phosphotransferase (EC 2.7.1.107), encoded by DGKQ.
- H2O + phosphatidate-LD-TAG pool -> 1,2-diacylglycerol-LD-TAG pool + Pi in the cytosol. 1,2-diacyl-sn-glycerol 3-phosphate phosphohydrolase (EC 3.1.3.4), encoded by LPIN3.
- 1,2-diacylglycerol-LD-TAG pool + ATP -> ADP + H+ + phosphatidate-LD-TAG pool in the cytosol. ATP:1,2-diacylglycerol 3-phosphotransferase (EC 2.7.1.107), encoded by DGKZ.
- H2O + phosphatidate-LD-TAG pool -> 1,2-diacylglycerol-LD-TAG pool + Pi in the cytosol. 1,2-diacyl-sn-glycerol 3-phosphate phosphohydrolase (EC 3.1.3.4), encoded by LPIN1.
- 1,2-diacylglycerol-LD-TAG pool + ATP -> ADP + H+ + phosphatidate-LD-TAG pool in the cytosol. ATP:1,2-diacylglycerol 3-phosphotransferase (EC 2.7.1.107), encoded by DGKE.
- H2O + phosphatidate-LD-TAG pool -> 1,2-diacylglycerol-LD-TAG pool + Pi in the cytosol. 1,2-diacyl-sn-glycerol 3-phosphate phosphohydrolase (EC 3.1.3.4), encoded by PLPP2.
- 1,2-diacylglycerol-LD-TAG pool + ATP -> ADP + H+ + phosphatidate-LD-TAG pool in the cytosol. ATP:1,2-diacylglycerol 3-phosphotransferase (EC 2.7.1.107), encoded by DGKI.
- H2O + phosphatidate-LD-TAG pool -> 1,2-diacylglycerol-LD-TAG pool + Pi in the cytosol. 1,2-diacyl-sn-glycerol 3-phosphate phosphohydrolase (EC 3.1.3.4), encoded by PLPP5.
- 1,2-diacylglycerol-LD-TAG pool + acyl-CoA pool -> CoA + TAG-LD pool in the cytosol. acyl-CoA:1,2-diacyl-sn-glycerol O-acyltransferase (EC 2.3.1.20, 2.3.1.22), encoded by DGAT2.
- H2O + TAG-LD pool -> 1,2-diacylglycerol-LD-TAG pool + H+ + fatty acid pool in the cytosol. triacylglycerol acylhydrolase (EC 3.1.1.3), encoded by PNPLA4.
- 1,2-diacylglycerol-LD-TAG pool + acyl-CoA pool -> CoA + TAG-LD pool in the cytosol. acyl-CoA:1,2-diacyl-sn-glycerol O-acyltransferase (EC 2.3.1.20, 2.3.1.22), encoded by MOGAT3.
- H2O + TAG-LD pool -> 1,2-diacylglycerol-LD-TAG pool + H+ + fatty acid pool in the cytosol. triacylglycerol acylhydrolase (EC 3.1.1.3), encoded by PNLIP.
- 1,2-diacylglycerol-LD-TAG pool + acyl-CoA pool -> CoA + TAG-LD pool in the cytosol. acyl-CoA:1,2-diacyl-sn-glycerol O-acyltransferase (EC 2.3.1.20, 2.3.1.22), encoded by MOGAT1.
- H2O + TAG-LD pool -> 1,2-diacylglycerol-LD-TAG pool + H+ + fatty acid pool in the cytosol. triacylglycerol acylhydrolase (EC 3.1.1.3), encoded by PNPLA2.
- 1,2-diacylglycerol-LD-TAG pool + acyl-CoA pool -> CoA + TAG-LD pool in the cytosol. acyl-CoA:1,2-diacyl-sn-glycerol O-acyltransferase (EC 2.3.1.20, 2.3.1.22), encoded by MOGAT2.
- H2O + TAG-LD pool -> 1,2-diacylglycerol-LD-TAG pool + H+ + fatty acid pool in the cytosol. triacylglycerol acylhydrolase (EC 3.1.1.3), encoded by LIPF.
- 1,2-diacylglycerol-LD-TAG pool + acyl-CoA pool -> CoA + TAG-LD pool in the cytosol. acyl-CoA:1,2-diacyl-sn-glycerol O-acyltransferase (EC 2.3.1.20, 2.3.1.22), encoded by DGAT1.
- H2O + TAG-LD pool -> 1,2-diacylglycerol-LD-TAG pool + H+ + fatty acid pool in the cytosol. triacylglycerol acylhydrolase (EC 3.1.1.3), encoded by PNLIPRP1.
- 1,2-diacylglycerol-LD-TAG pool + H2O -> 1-acylglycerol-LD-TG1 pool + H+ + fatty acid pool in the cytosol. 1,2-diacyl-sn-glycerol acylhydrolase (EC 3.1.1.3), encoded by PNPLA4.
- 1-acylglycerol-LD-TG1 pool + ATP -> ADP + H+ + 1-acylglycerol-3P pool in the cytosol. ATP:acylglycerol 3-phosphotransferase (EC 2.7.1.94), encoded by AGK.
- 1-acylglycerol-3P pool + acyl-CoA pool -> CoA + phosphatidate-LD-TAG pool in the cytosol. acyl-CoA:1-acyl-sn-glycerol-3-phosphate 2-O-acyltransferase (EC 2.3.1.51), encoded by AGPAT4.
- 1-acylglycerol-3P pool + acyl-CoA pool -> CoA + phosphatidate-LD-TAG pool in the cytosol. acyl-CoA:1-acyl-sn-glycerol-3-phosphate 2-O-acyltransferase (EC 2.3.1.51), encoded by MBOAT2.
- 1-acylglycerol-3P pool + acyl-CoA pool -> CoA + phosphatidate-LD-TAG pool in the cytosol. acyl-CoA:1-acyl-sn-glycerol-3-phosphate 2-O-acyltransferase (EC 2.3.1.51), encoded by AGPAT5.
- 1-acylglycerol-3P pool + acyl-CoA pool -> CoA + phosphatidate-LD-TAG pool in the cytosol. acyl-CoA:1-acyl-sn-glycerol-3-phosphate 2-O-acyltransferase (EC 2.3.1.51), encoded by AGPAT3.
- 1-acylglycerol-3P pool + acyl-CoA pool -> CoA + phosphatidate-LD-TAG pool in the cytosol. acyl-CoA:1-acyl-sn-glycerol-3-phosphate 2-O-acyltransferase (EC 2.3.1.51), encoded by AGPAT2.
- 1-acylglycerol-3P pool + acyl-CoA pool -> CoA + phosphatidate-LD-TAG pool in the cytosol. acyl-CoA:1-acyl-sn-glycerol-3-phosphate 2-O-acyltransferase (EC 2.3.1.51), encoded by MBOAT1.
- 1-acylglycerol-3P pool + acyl-CoA pool -> CoA + phosphatidate-LD-TAG pool in the cytosol. acyl-CoA:1-acyl-sn-glycerol-3-phosphate 2-O-acyltransferase (EC 2.3.1.51), encoded by LCLAT1.
- 1-acylglycerol-3P pool + acyl-CoA pool -> CoA + phosphatidate-LD-TAG pool in the cytosol. acyl-CoA:1-acyl-sn-glycerol-3-phosphate 2-O-acyltransferase (EC 2.3.1.51), encoded by AGPAT1.
- 1-acylglycerol-3P pool + acyl-CoA pool -> CoA + phosphatidate-LD-PC pool in the cytosol. acyl-CoA:1-acyl-sn-glycerol-3-phosphate 2-O-acyltransferase (EC 2.3.1.51), encoded by ABHD5.
- H2O + phosphatidate-LD-PC pool -> 1,2-diacylglycerol-LD-PC pool + Pi in the cytosol. 1,2-diacyl-sn-glycerol 3-phosphate phosphohydrolase (EC 3.1.3.4), encoded by PLPP1.
- 1,2-diacylglycerol-LD-PC pool + CDP-choline -> CMP + H+ + PC-LD pool in the cytosol. MAR00625_EXP_1 (EC 2.7.8.2), encoded by CHPT1.
- PC-LD pool + serine -> choline + PS-LD pool in the cytosol. MAR00623 (EC 2.7.8.29), encoded by PTDSS1.
- ATP + choline -> ADP + H+ + phosphocholine in the cytosol. ATP:choline phosphotransferase (EC 2.7.1.32), encoded by CHKB.
- CTP + H+ + phosphocholine -> CDP-choline + PPi in the cytosol. CTP:choline-phosphate cytidylyltransferase (EC 2.7.7.15), encoded by PCYT1B.
- 1,2-diacylglycerol-LD-PC pool + CDP-choline -> CMP + H+ + PC-LD pool in the cytosol. MAR00625_EXP_2 (EC 2.7.8.2), encoded by CEPT1.
- H2O + PC-LD pool -> choline + H+ + phosphatidate-LD-PC pool in the cytosol. phosphatidylcholine phosphatidohydrolase (EC 3.1.4.4), encoded by PLD1.
- ATP + choline -> ADP + H+ + phosphocholine in the cytosol. ATP:choline phosphotransferase (EC 2.7.1.32), encoded by CHKA.
- CTP + H+ + phosphocholine -> CDP-choline + PPi in the cytosol. CTP:choline-phosphate cytidylyltransferase (EC 2.7.7.15), encoded by PCYT1A.
- 1-alkyl-2-acylglycerol + CDP-choline -> 1-radyl-2-acyl-sn-glycero-3-phosphocholine + CMP + H+ in the cytosol. MAR07600_EXP_1 (EC 2.7.8.2), encoded by CHPT1.
- 1-radyl-2-acyl-sn-glycero-3-phosphocholine + H2O -> 1-organyl-2-lyso-sn-glycero-3-phosphocholine + H+ + fatty acid pool in the cytosol. plasmanylcholine 2-acylhydrolase (EC 3.1.1.4), encoded by PLA2G10.
- 1-organyl-2-lyso-sn-glycero-3-phosphocholine + acetyl-CoA -> 2-acetyl-1-alkyl-sn-glycero-3-phosphocholine + CoA in the cytosol. Acetyl-CoA:1-alkyl-sn-glycero-3-phosphocholine 2-O-acetyltransferase (EC 2.3.1.67), encoded by LPCAT2.
- 2-acetyl-1-alkyl-sn-glycero-3-phosphocholine + CMP + H+ -> 1-alkyl-2-acetyl-sn-glycerol + CDP-choline in the cytosol. CDP-choline:1-alkyl-2-acetylglycerol cholinephosphotransferase (reversible) (EC 2.7.8.2), encoded by CHPT1.
- 1-alkyl-2-acetyl-sn-glycerol + Pi -> H2O + 1-Alkyl-2-Acetyl-Sn-Glycerol 3-Phosphate in the cytosol. Alkylacetylglycerophosphatase (reversible) (EC 3.1.3.59), no gene assigned.
- CoA + 1-Alkyl-2-Acetyl-Sn-Glycerol 3-Phosphate -> acetyl-CoA + 1-Alkyl-Sn-Glycerol 3-Phosphate in the cytosol. (reversible), no gene assigned.
- acetyl-CoA + choline -> acetylcholine + CoA in the cytosol. Acetyl-CoA:choline O-acetyltransferase (EC 2.3.1.6), encoded by CHAT.
- acetylcholine + H2O -> acetate + choline + H+ in the cytosol. Acetylcholine aectylhydrolase (EC 3.1.1.7, 3.1.1.8), encoded by ACHE.
- acetate + methionine -> H2O + N-acetylmethionine in the cytosol. (reversible) (EC 3.5.1.14), encoded by ACY1.
- H2O + N-acetylmethionine -> acetate + methionine in the cytosol. MAR03919 (EC 3.5.1.14), encoded by ACY1.
- acetate + ATP + CoA -> acetyl-CoA + AMP + PPi in the cytosol. Acetate:CoA ligase (AMP-forming) (EC 6.2.1.1), encoded by ACSS2.
- acetyl-CoA + 9 H+ + 3 malonyl-CoA + 6 NADPH -> 3 CO2 + 3 CoA + 3 H2O + 6 NADP+ + octanoyl-CoA in the cytosol. Fatty Acyl Coenzyme A Synthase (N-C8:0CoA), Lumped Reaction (EC 2.3.1.86), encoded by FASN.
- AMP + octanoyl-CoA + PPi -> ATP + CoA + octanoic acid in the cytosol. MAR00174_EXP_1 (EC 6.2.1.2), encoded by ACSM3.
- ATP + CoA + octanoic acid -> AMP + octanoyl-CoA + PPi in the cytosol. (reversible) (EC 6.2.1.2), encoded by ACSM3.
- AMP + octanoyl-CoA + PPi -> ATP + CoA + octanoic acid in the cytosol. MAR00174_EXP_2 (EC 6.2.1.2), encoded by ACSM2B.
- ATP + CoA + octanoic acid -> AMP + octanoyl-CoA + PPi in the cytosol. (reversible) (EC 6.2.1.2), encoded by ACSM2B.
- AMP + octanoyl-CoA + PPi -> ATP + CoA + octanoic acid in the cytosol. MAR00174_EXP_3 (EC 6.2.1.2), encoded by ACSM1.
- ATP + CoA + octanoic acid -> AMP + octanoyl-CoA + PPi in the cytosol. (reversible) (EC 6.2.1.2), encoded by ACSM1.
- AMP + octanoyl-CoA + PPi -> ATP + CoA + octanoic acid in the cytosol. MAR00174_EXP_4 (EC 6.2.1.2), encoded by ACSM5.
- ATP + CoA + octanoic acid -> AMP + octanoyl-CoA + PPi in the cytosol. (reversible) (EC 6.2.1.2), encoded by ACSM5.
- AMP + octanoyl-CoA + PPi -> ATP + CoA + octanoic acid in the cytosol. MAR00174_EXP_5 (EC 6.2.1.2), encoded by ACSM2A.
- ATP + CoA + octanoic acid -> AMP + octanoyl-CoA + PPi in the cytosol. (reversible) (EC 6.2.1.2), encoded by ACSM2A.
- AMP + octanoyl-CoA + PPi -> ATP + CoA + octanoic acid in the cytosol. MAR00174_EXP_6 (EC 6.2.1.2), encoded by ACSM4.
- ATP + CoA + octanoic acid -> AMP + octanoyl-CoA + PPi in the cytosol. (reversible) (EC 6.2.1.2), encoded by ACSM4.
- 3 H+ + malonyl-CoA + 2 NADPH + octanoyl-CoA -> CO2 + CoA + decanoyl-CoA + H2O + 2 NADP+ in the cytosol. Fatty Acyl Coenzyme A Synthase (N-C10:0CoA) (EC 2.3.1.86), no gene assigned.